mergedModel (LewisLabUCSD/celegans_reconciliation): Fatty acid metabolism
Organism: Caenorhabditis elegans
24 reactions and 18 genes.

reaction | equation | compartment | EC | gene rule | PMID
fa16p1n7 drain | Palmitoleic acid => | cytosol | - | NA | -
fa17c9 drain | cis-9,10-methylenehexadecanoic acid => | cytosol | - | NA | -
fa19c11 drain | cis-11,12-methyleneoctadecanoic acid => | cytosol | - | NA | -
long-chain-aldehyde dehydrogenase | H2O + Hexadecanal + NAD+ <=> 2 H+ + NADH + Hexadecanoate (n-C16:0) | cytosol | - | alh-4 | -
long-chain-alcohol:NAD+ oxidoreductase | H2O + 2 NAD+ + hydroxy alkyl chain <=> 3 H+ + 2 NADH + R total 7 | cytosol | - | unknown gene | -
fatty-acid--CoA ligase (fa15p0iso) | ATP + CoA + Fatty acid (C15:iso) => Diphosphate + AMP + Fatty acyl (C15:iso) coa | cytosol | - | acs-23 or acs-2 or acs-3 or acs-4 or acs-5 or acs-13 or acs-15 or acs-17 or acs-18 | -
fatty-acid--CoA ligase (fa17p0iso) | ATP + CoA + Fatty acid (C17:iso) => Diphosphate + AMP + Fatty acyl (C17:iso) coa | cytosol | - | acs-23 or acs-2 or acs-3 or acs-4 or acs-5 or acs-13 or acs-15 or acs-17 or acs-18 | -
fatty-acid--CoA ligase (Rtotal6) | ATP + CoA + R total 6 => Diphosphate + AMP + R total 6 Coenzyme A | cytosol | - | acs-23 or acs-2 or acs-3 or acs-4 or acs-5 or acs-13 or acs-15 or acs-17 or acs-18 | -
fatty-acid--CoA ligase (Rtotal) | ATP + CoA + R total 3 position => Diphosphate + AMP + R total 3 Coenzyme A | cytosol | - | acs-23 or acs-2 or acs-3 or acs-4 or acs-5 or acs-13 or acs-15 or acs-17 or acs-18 | -
fatty-acid--CoA ligase (vacc) | ATP + CoA + Vaccenic acid => Diphosphate + AMP + Vaccenyl coenzyme A | cytosol | - | acs-23 or acs-2 or acs-3 or acs-4 or acs-5 or acs-13 or acs-15 or acs-17 or acs-18 | -
fatty-acid--CoA ligase (fa16p1n7) | ATP + CoA + Palmitoleic acid => Diphosphate + AMP + Palmitoleyl-coA | cytosol | - | acs-23 or acs-2 or acs-3 or acs-4 or acs-5 or acs-13 or acs-15 or acs-17 or acs-18 | -
fatty-acid--CoA ligase (fa17c9) | ATP + CoA + cis-9,10-methylenehexadecanoic acid => Diphosphate + AMP + cis-9,10-methylenehexadecanoyl coa | cytosol | - | acs-23 or acs-2 or acs-3 or acs-4 or acs-5 or acs-13 or acs-15 or acs-17 or acs-18 | -
fatty-acid--CoA ligase (fa19c11) | ATP + CoA + cis-11,12-methyleneoctadecanoic acid => Diphosphate + AMP + cis-11,12-methyleneoctadecanoyl coa | cytosol | - | acs-23 or acs-2 or acs-3 or acs-4 or acs-5 or acs-13 or acs-15 or acs-17 or acs-18 | -
fatty-acid--CoA ligase (Rtotal2) | ATP + CoA + R total 2 position => Diphosphate + AMP + R total 2 coenzyme A | cytosol | - | acs-23 or acs-2 or acs-3 or acs-4 or acs-5 or acs-13 or acs-15 or acs-17 or acs-18 | -
fatty-acid--CoA ligase (Rtotal4) | ATP + CoA + R total 4 position => Diphosphate + AMP + R total 4 coenzyme A | cytosol | - | acs-23 or acs-2 or acs-3 or acs-4 or acs-5 or acs-13 or acs-15 or acs-17 or acs-18 | -
fatty-acid--CoA ligase (Rtotal5) | ATP + CoA + R total 5 position => Diphosphate + AMP + R total 5 coenzyme A | cytosol | - | acs-23 or acs-2 or acs-3 or acs-4 or acs-5 or acs-13 or acs-15 or acs-17 or acs-18 | -
Butanoyl-CoA:oxygen 2-oxidoreductase | Butanoyl-CoA + Electron transfer flavoprotein oxidized <=> Crotonoyl-CoA + Electron transfer flavoprotein reduced | mitochondrion | - | (acdh-7 or acdh-8 or acdh-10) or (acdh-1 or acdh-2) | -
Palmitoyl-CoA:oxygen 2-oxidoreductase | Palmitoyl-CoA (n-C16:0CoA) + Electron transfer flavoprotein oxidized <=> trans-Hexadec-2-enoyl-CoA + Electron transfer flavoprotein reduced | mitochondrion | - | (acdh-7 or acdh-8 or acdh-10) or acdh-12 | -
Octanoyl-CoA:oxygen 2-oxidoreductase | Octanoyl-CoA (n-C8:0CoA) + Electron transfer flavoprotein oxidized <=> trans-Oct-2-enoyl-CoA + Electron transfer flavoprotein reduced | mitochondrion | - | (acdh-7 or acdh-8 or acdh-10) or (acdh-1 or acdh-2) | -
Lauroyl-CoA:(acceptor) 2,3-oxidoreductase | Dodecanoyl-CoA (n-C12:0CoA) + Electron transfer flavoprotein oxidized <=> trans-Dodec-2-enoyl-CoA + Electron transfer flavoprotein reduced | mitochondrion | - | acdh-7 or acdh-8 or acdh-10 | -
Tetradecanoyl-CoA:(acceptor) 2,3-oxidoreductase | Tetradecanoyl-CoA (n-C14:0CoA) + Electron transfer flavoprotein oxidized <=> trans-Tetradec-2-enoyl-CoA + Electron transfer flavoprotein reduced | mitochondrion | - | (acdh-7 or acdh-8 or acdh-10) or acdh-12 | -
Hexanoyl-CoA:(acceptor) 2,3-oxidoreductase | Hexanoyl-CoA (n-C6:0CoA) + Electron transfer flavoprotein oxidized <=> trans-Hex-2-enoyl-CoA + Electron transfer flavoprotein reduced | mitochondrion | - | (acdh-7 or acdh-8 or acdh-10) or (acdh-1 or acdh-2) | -
Decanoyl-CoA:(acceptor) 2,3-oxidoreductase | decanoyl-CoA + Electron transfer flavoprotein oxidized <=> trans-Dec-2-enoyl-CoA + Electron transfer flavoprotein reduced | mitochondrion | - | acdh-7 or acdh-8 or acdh-10 | -
Glutaryl-CoA:(acceptor) 2,3-oxidoreductase (decarboxylating) | H+ + Glutaryl-CoA + Electron transfer flavoprotein oxidized => CO2 + Crotonoyl-CoA + Electron transfer flavoprotein reduced | mitochondrion | - | F54D5.7 | -